Porphyrin and chlorophyll metabolism in Roseburia intestinalis
Subsystem of Roseburia intestinalis L1-82 (cgj-tang/MAMBO_MCMC_run), a genome-scale metabolic model of Roseburia intestinalis. It holds 5 reactions and 5 genes.
The model file names no subsystems; reactions are grouped by the subsystem or pathway that their identifiers have in BiGG, VMH, KEGG or MetaCyc, so a group may be only a fragment of its pathway.

1. precorrin-3B C17-methyltransferase, EC 2.1.1.131
   S-Adenosyl-L-methionine + Precorrin 3B => S-Adenosyl-L-homocysteine + 3 proton + Precorrin 4  (cytosol)
   Genes: 0000000.0.peg.1572

2. precorrin-4 C11-methyltransferase, EC 2.1.1.133
   S-Adenosyl-L-methionine + Precorrin 4 => S-Adenosyl-L-homocysteine + proton + Precorrin 5  (cytosol)
   Genes: 0000000.0.peg.1570

3. precorrin-2 C20-methyltransferase, EC 2.1.1.130
   S-Adenosyl-L-methionine + dihydrosirohydrochlorin => S-Adenosyl-L-homocysteine + proton + Precorrin 3 A  (cytosol)
   Genes: 0000000.0.peg.1575

4. precorrin-6A reductase, EC 1.3.1.54
   proton + Nicotinamide adenine dinucleotide phosphate - reduced + Precorrin 6A => Nicotinamide adenine dinucleotide phosphate + Precorrin 6B  (cytosol)
   Genes: 0000000.0.peg.1573

5. Hydrogenobyrinate  <=> Hydrogenobyrinate a,c diamide, EC 6.3.5.9, 6.3.5.11
   2 ATP + 2 L-glutamine + Water + Hydrogenobyrinate => 2 ADP + 2 L-glutamate(1-) + proton + Hydrogenobyrinate a,c diamide + Diphosphate  (cytosol)
   Genes: 0000000.0.peg.1574